Streptomycin biosynthesis in Propionibacterium acnes 6609
Subsystem of Path2Models BMID000000142057, a genome-scale metabolic model of Propionibacterium acnes 6609. It holds 4 reactions and 4 genes.
The model assigns no subsystems; reactions are grouped by the KEGG pathway of their KEGG reaction, so a group may be only a fragment of its pathway. Arrows are two-way because the pipeline did not curate directions.

reaction | equation | compartment | EC | gene rule | PMID
MNXR2720_i: ATP:D-glucose 6-phosphotransferase | H(+) + beta-D-glucose 6-phosphate(2-) + ADP ⇌ ATP + D-glucopyranose | intracellular | 2.7.1.1, 2.7.1.2 | TIB1ST10_03730 | -
MNXR31449_i: dTTP:alpha-D-glucose-1-phosphate thymidylyltransferase | H(+) + diphosphate(3-) + dTDP-alpha-D-glucose ⇌ H(+) + dTTP(3-) + alpha-D-glucose 1-phosphate(2-) | intracellular | 2.7.7.24, 2.7.7.33 | TIB1ST10_11660 | -
MNXR53829_i: alpha-D-Glucose 1-phosphate 1,6-phosphomutase | beta-D-glucose 6-phosphate(2-) ⇌ alpha-D-glucose 1-phosphate(2-) | intracellular | 5.4.2.2, 5.4.2.5 | TIB1ST10_05675 | -
MNXR3109_i: myo-Inositol:NAD+ 2-oxidoreductase | H(+) + NADH(2-) + 2,4,6/3,5-pentahydroxycyclohexanone ⇌ myo-inositol + NAD(+) | intracellular | 1.1.1.18 | TIB1ST10_02405 | -